NT5006 (franciscozorrilla/melanie_screen_GEMs): Pentose phosphate pathway
Organism: an organism or community that the file does not name
12 reactions and 19 genes.
The model file names no subsystems; reactions are grouped by the subsystem or pathway that their identifiers have in BiGG, VMH, KEGG or MetaCyc, so a group may be only a fragment of its pathway.

reaction | equation | compartment | EC | gene rule | PMID
Glucose 6-phosphate dehydrogenase | D-Glucose 6-phosphate + NADP+ <-> 6-phospho-D-glucono-1,5-lactone + H+ + NADPH | cytosol | 1.1.1.49 | - | -
6-phosphogluconolactonase | 6-phospho-D-glucono-1,5-lactone + H2O -> 6-Phospho-D-gluconate + H+ | cytosol | 3.1.1.31 | NZ_CP068170_1_3206 | -
6-phosphogluconate dehydratase | 6-Phospho-D-gluconate -> 2-Dehydro-3-deoxy-D-gluconate 6-phosphate + H2O | cytosol | 4.2.1.12 | - | -
2-dehydro-3-deoxy-phosphogluconate aldolase | 2-Dehydro-3-deoxy-D-gluconate 6-phosphate -> Glyceraldehyde 3-phosphate + Pyruvate | cytosol | 4.1.2.55 | NZ_CP068170_1_1361 or NZ_CP068170_1_2071 | -
Transaldolase | Glyceraldehyde 3-phosphate + Sedoheptulose 7-phosphate <-> D-Erythrose 4-phosphate + D-Fructose 6-phosphate | cytosol | 2.2.1.2 | NZ_CP068170_1_1826 or NZ_CP068170_1_2148 | -
Sedoheptulose 1,7-bisphosphate D-glyceraldehyde-3-phosphate-lyase | Sedoheptulose 1,7-bisphosphate <-> Dihydroxyacetone phosphate + D-Erythrose 4-phosphate | cytosol | 4.1.2.13 | NZ_CP068170_1_1785 | -
Transketolase | D-Erythrose 4-phosphate + D-Xylulose 5-phosphate <-> D-Fructose 6-phosphate + Glyceraldehyde 3-phosphate | cytosol | 2.2.1.1 | NZ_CP068170_1_1010 or NZ_CP068170_1_1833 or NZ_CP068170_1_2147 or (NZ_CP068170_1_2819 and NZ_CP068170_1_2820) | -
Transketolase | Alpha-D-Ribose 5-phosphate + D-Xylulose 5-phosphate <-> Glyceraldehyde 3-phosphate + Sedoheptulose 7-phosphate | cytosol | 2.2.1.1 | NZ_CP068170_1_1010 or NZ_CP068170_1_1833 or NZ_CP068170_1_2147 or (NZ_CP068170_1_2819 and NZ_CP068170_1_2820) | -
Phosphofructokinase (s7p) | ATP + Sedoheptulose 7-phosphate -> ADP + H+ + Sedoheptulose 1,7-bisphosphate | cytosol | 2.7.1.11 | NZ_CP068170_1_1207 or NZ_CP068170_1_1636 | -
Glucose 6 phosphate isomerase | D-Glucose 6-phosphate <-> Beta D glucose 6 phosphate | cytosol | 5.3.1.9 | NZ_CP068170_1_1274 | -
Ribose-5-phosphate isomerase | Alpha-D-Ribose 5-phosphate <-> D-Ribulose 5-phosphate | cytosol | 5.3.1.6 | NZ_CP068170_1_142 or NZ_CP068170_1_2543 or NZ_CP068170_1_2950 | -
Ribulose 5-phosphate 3-epimerase | D-Ribulose 5-phosphate <-> D-Xylulose 5-phosphate | cytosol | 5.1.3.1 | NZ_CP068170_1_1892 or NZ_CP068170_1_2947 | -

Genes: NZ_CP068170_1_1361, NZ_CP068170_1_2071, NZ_CP068170_1_1785, NZ_CP068170_1_1274, NZ_CP068170_1_1207, NZ_CP068170_1_1636, NZ_CP068170_1_3206, NZ_CP068170_1_1892, NZ_CP068170_1_2947, NZ_CP068170_1_142, NZ_CP068170_1_2543, NZ_CP068170_1_2950, NZ_CP068170_1_1826, NZ_CP068170_1_2148, NZ_CP068170_1_1010, NZ_CP068170_1_1833, NZ_CP068170_1_2147, NZ_CP068170_1_2819, NZ_CP068170_1_2820